Result_M_barkeri_iMG746 (ankueken/SCC): Glutamate Metabolism
Organism: an organism or community that the file does not name
5 reactions and 5 genes.

1. glutamate synthase F420 (GLUS_F420_)
   2-Oxoglutarate + coenzyme-ferredoxin-420-2-reduced + L-Glutamine -> coenzyme-ferredoxin-420-2-oxidized + 2 L-Glutamate + H  (cytosol)
   Genes: Mbar_A0662 and Mbar_A0663 and Mbar_A0664 and Mbar_A0665

2. Glutamate Dehydrogenase (NAD) (GLUDx)
   L-Glutamate + H2O + Nicotinamide-adenine-dinucleotide -> 2-Oxoglutarate + H + Nicotinamide-adenine-dinucleotide-reduced + Ammonium  (cytosol)
   Genes: Mbar_A2938

3. Glutamate Dehydrogenase (NAD) (GLUDx_rev)
   2-Oxoglutarate + H + Nicotinamide-adenine-dinucleotide-reduced + Ammonium -> L-Glutamate + H2O + Nicotinamide-adenine-dinucleotide  (cytosol)
   Genes: Mbar_A2938

4. Glutamate Dehydrogenase (NADP) (GLUDy), EC 1.4.1.13, 1.4.1.3, 1.4.1.4
   L-Glutamate + H2O + Nicotinamide-adenine-dinucleotide-phosphate -> 2-Oxoglutarate + H + Nicotinamide-adenine-dinucleotide-phosphate-reduced + Ammonium  (cytosol)
   Genes: Mbar_A2938

5. Glutamate Dehydrogenase (NADP) (GLUDy_rev), EC 1.4.1.13, 1.4.1.3, 1.4.1.4
   2-Oxoglutarate + H + Nicotinamide-adenine-dinucleotide-phosphate-reduced + Ammonium -> L-Glutamate + H2O + Nicotinamide-adenine-dinucleotide-phosphate  (cytosol)
   Genes: Mbar_A2938

Genes: Mbar_A0662, Mbar_A0663, Mbar_A0664, Mbar_A0665, Mbar_A2938